A KEGG organism pathway
Organism: Agaricus bisporus var. bisporus H97 (Eukaryotes > Fungi > Basidiomycetes > Agaricomycetes)
The steps and any description are KEGG's general ones. This genome's genes are matched to them by orthology.

Reactions
2-Oxo-3-hydroxy-4-phosphobutanoate <=> O-Phospho-4-hydroxy-L-threonine. O-Phospho-4-hydroxy-L-threonine + 2-Oxoglutarate <=> 2-Oxo-3-hydroxy-4-phosphobutanoate + L-Glutamate (R05085, EC 2.6.1.52). Catalysed by phosphoserine aminotransferase: AGABI2DRAFT_190814 (AGABI2DRAFT190814).
Pyridoxine phosphate => Pyridoxal phosphate. Pyridoxine phosphate + Oxygen <=> Hydrogen peroxide + Pyridoxal phosphate (R00278, EC 1.4.3.5). Catalysed by pyridoxamine 5'-phosphate oxidase: AGABI2DRAFT_196448 (AGABI2DRAFT196448).
D-Ribose 5-phosphate + D-Glyceraldehyde 3-phosphate + L-Glutamine => Pyridoxal phosphate. D-Ribose 5-phosphate + D-Glyceraldehyde 3-phosphate + L-Glutamine <=> Pyridoxal phosphate + L-Glutamate + 3 H2O + Orthophosphate (R10089, EC 4.3.3.6). Catalysed by pyridoxal 5'-phosphate synthase pdxS subunit: AGABI2DRAFT_190607 (AGABI2DRAFT190607); pyridoxal 5'-phosphate synthase pdxT subunit: AGABI2DRAFT_230018 (AGABI2DRAFT230018).
O-Phospho-4-hydroxy-L-threonine => 4-Hydroxy-L-threonine. O-Phospho-4-hydroxy-L-threonine + H2O <=> 4-Hydroxy-L-threonine + Orthophosphate (R05086, EC 4.2.3.1). Catalysed by threonine synthase: AGABI2DRAFT_226720 (AGABI2DRAFT226720).
Pyridoxal => Pyridoxal phosphate. ATP + Pyridoxal <=> ADP + Pyridoxal phosphate (R00174, EC 2.7.1.35). Catalysed by pyridoxine kinase: AGABI2DRAFT_178735 (AGABI2DRAFT178735).
Pyridoxal phosphate => Pyridoxal. Pyridoxal phosphate + H2O <=> Pyridoxal + Orthophosphate (R00173, EC 3.1.3.74). Catalysed by pyridoxal phosphate phosphatase PHOSPHO2: AGABI2DRAFT_192397 (AGABI2DRAFT192397).
Pyridoxine <=> Pyridoxal. Pyridoxine + Oxygen <=> Pyridoxal + Hydrogen peroxide (R01711, EC 1.4.3.5). Catalysed by pyridoxamine 5'-phosphate oxidase: AGABI2DRAFT_196448.
Pyridoxine => Pyridoxine phosphate. ATP + Pyridoxine <=> ADP + Pyridoxine phosphate (R01909, EC 2.7.1.35). Catalysed by pyridoxine kinase: AGABI2DRAFT_178735.
Pyridoxine phosphate => Pyridoxine. Pyridoxine + Orthophosphate <=> Pyridoxine phosphate + H2O (R01911, EC 3.1.3.74). Catalysed by pyridoxal phosphate phosphatase PHOSPHO2: AGABI2DRAFT_192397.
Pyridoxamine phosphate => Pyridoxal phosphate. Pyridoxamine phosphate + H2O + Oxygen <=> Pyridoxal phosphate + Ammonia + Hydrogen peroxide (R00277, EC 1.4.3.5). Catalysed by pyridoxamine 5'-phosphate oxidase: AGABI2DRAFT_196448.
Pyridoxamine <=> Pyridoxal. Pyridoxamine + H2O + Oxygen <=> Pyridoxal + Ammonia + Hydrogen peroxide (R01710, EC 1.4.3.5). Catalysed by pyridoxamine 5'-phosphate oxidase: AGABI2DRAFT_196448.
Pyridoxamine => Pyridoxamine phosphate. ATP + Pyridoxamine <=> ADP + Pyridoxamine phosphate (R02493, EC 2.7.1.35). Catalysed by pyridoxine kinase: AGABI2DRAFT_178735.
Pyridoxamine phosphate => Pyridoxamine. Pyridoxamine + Orthophosphate <=> Pyridoxamine phosphate + H2O (R02494, EC 3.1.3.74). Catalysed by pyridoxal phosphate phosphatase PHOSPHO2: AGABI2DRAFT_192397.

This pathway is Vitamin B6 metabolism - Agaricus bisporus var. bisporus H97.
KEGG pathway abv00750
Class: Metabolism > Metabolism of cofactors and vitamins

Modules complete in this genome
Pyridoxal phosphate biosynthesis, R5P + glyceraldehyde-3P + glutamine => pyridoxal-P (M00916)
